One subsystem of filtered-Reactions.tbl (DriesClose/Validation-PaRMMoSaHN), a genome-scale metabolic model of an organism or community that the file does not name: 3 reactions and 5 genes.

1. 3-Dehydroquinate hydro-lyase, EC 4.2.1.10
   5-Dehydroquinate → H2O + 3-Dehydroshikimate  (cytosol)
   Genes: NOEMGP_01315 or NOEMGP_12990

2. Phosphoenolpyruvate:3-phosphoshikimate 5-O-(1-carboxyvinyl)-transferase, EC 2.5.1.19
   Phosphoenolpyruvate + 3-phosphoshikimate ⇌ Phosphate + 5-O--1-Carboxyvinyl-3-phosphoshikimate  (cytosol)
   Genes: NOEMGP_00015 or NOEMGP_22625

3. 5-O-(1-Carboxyvinyl)-3-phosphoshikimate phosphate-lyase (chorismate-forming), EC 4.2.3.5, 4.6.1.4
   5-O--1-Carboxyvinyl-3-phosphoshikimate → Phosphate + Chorismate  (cytosol)
   Genes: NOEMGP_11950

Subsystem: chorismate biosynthesis from 3-dehydroquinate